Histidine metabolism in Campylobacter jejuni subsp jejuni ICDCCJ07002
Subsystem of AGORA2 Campylobacter jejuni subsp jejuni ICDCCJ07002, a genome-scale metabolic model of Campylobacter jejuni subsp jejuni ICDCCJ07002, version 2.01. It holds 14 reactions and 13 genes.

1. ATP phosphoribosyltransferase (ATPPRT), EC 2.4.2.17
   ATP + 5-Phospho-alpha-D-ribose 1-diphosphate => Diphosphate + 1-(5-Phosphoribosyl)-ATP  (cytosol)
   Genes: 1295394.3.818_1.peg

2. phosphoribosyl-ATP pyrophosphatase (PRATPP), EC 3.6.1.31
   H2O + 1-(5-Phosphoribosyl)-ATP => H+ + Diphosphate + 1-(5-Phosphoribosyl)-AMP  (cytosol)
   Genes: 1295394.3.825_5_4.peg

3. phosphoribosyl-AMP cyclohydrolase (PRAMPC), EC 3.5.4.19
   H2O + 1-(5-Phosphoribosyl)-AMP => 1-(5-Phosphoribosyl)-5-[(5-phosphoribosylamino)methylideneamino]imidazole-4-carboxamide  (cytosol)
   Genes: 1295394.3.825_5_4.peg

4. 1-(5-phosphoribosyl)-5-[(5-phosphoribosylamino)methylideneamino)imidazole-4-carboxamide isomerase (PRMICI), EC 5.3.1.16
   1-(5-Phosphoribosyl)-5-[(5-phosphoribosylamino)methylideneamino]imidazole-4-carboxamide <=> 5-[(5-phospho-1-deoxyribulos-1-ylamino)methylideneamino]-1-(5-phosphoribosyl)imidazole-4-carboxamide  (cytosol)
   Genes: 1295394.3.822_6.peg

5. Imidazole-glycerol-3-phosphate synthase (IG3PS), EC 2.4.2.-
   L-glutamine + 5-[(5-phospho-1-deoxyribulos-1-ylamino)methylideneamino]-1-(5-phosphoribosyl)imidazole-4-carboxamide => 5-Amino-1-(5-Phospho-D-ribosyl)imidazole-4-carboxamide + D-erythro-1-(Imidazol-4-yl)glycerol 3-phosphate + L-glutamate + H+  (cytosol)
   Genes: 1295394.3.558_7.peg or 1295394.3.821_7.peg

6. imidazoleglycerol-phosphate dehydratase (IGPDH), EC 4.2.1.19
   D-erythro-1-(Imidazol-4-yl)glycerol 3-phosphate => H2O + 3-(Imidazol-4-yl)-2-oxopropyl phosphate  (cytosol)
   Genes: 1295394.3.820_11_8.peg

7. Histidinol-phosphate aminotransferase (EC 2.6.1.9) (HSTPTr)
   2-Oxoglutarate + L-Histidinol phosphate <=> L-glutamate + 3-(Imidazol-4-yl)-2-oxopropyl phosphate  (cytosol)
   Genes: 1295394.3.1244_9.peg

8. formimidoylglutamase (FGLU), EC 3.5.3.8
   N-Formimidoyl-L-glutamate + H2O + H+ => Formamide + L-glutamate  (cytosol)
   Genes: H840_RS05790

9. histidinol-phosphatase (HISTP), EC 3.1.3.15
   H2O + L-Histidinol phosphate => L-Histidinol + phosphate  (cytosol)
   Genes: 1295394.3.820_11_8.peg

10. histidinol dehydrogenase (HISTD), EC 1.1.1.23
   H2O + L-Histidinol + 2 NAD+ => 3 H+ + L-histidine + 2 NADH  (cytosol)
   Genes: 1295394.3.819_15.peg

11. L-histidinol:NAD+ oxidoreductase (HISTDOX)
   L-Histidinol + NAD+ <=> H+ + L-Histidinal + NADH  (cytosol)
   Genes: (H840_RS03565 or WP_010790695.1) or (H840_RS03565 or WP_010790695.1)

12. L-histidinal:NAD+ oxidoreductase (HISTLOX)
   H2O + L-Histidinal + NAD+ => 2 H+ + L-histidine + NADH  (cytosol)
   Genes: (WP_010790695.1 or H840_RS03565) or (WP_010790695.1 or H840_RS03565)

13. iad[c] amidohydrolase (INHINDH), EC 3.5.1.4
   H2O + Indole-3-acetamide => indole-3-acetate + Ammonium  (cytosol)
   Genes: H840_RS05810

14. N-Formyl-L-aspartate amidohydrolase (NFASPAH)
   H2O + N-Formyl-L-aspartate <=> L-aspartate + Formate  (cytosol)
   Genes: H840_RS02550

Genes: 1295394.3.818_1.peg, H840_RS05790, 1295394.3.819_15.peg, H840_RS03565, WP_010790695.1, 1295394.3.820_11_8.peg, 1295394.3.1244_9.peg, 1295394.3.558_7.peg, 1295394.3.821_7.peg, H840_RS05810, H840_RS02550, 1295394.3.825_5_4.peg, 1295394.3.822_6.peg